faecalibacterium_taiwanense (brovolia/bacmodel): PHLOROGLUCINOL-DEG-PWY
Organism: Faecalibacterium taiwanense
5 reactions and 2 genes.

1. Butanoyl-CoA:acetate CoA-transferase (rxn00875_c0), EC 2.8.3.8
   Acetate + Butyryl-CoA <=> Acetyl-CoA + Butyrate  (cytosol)
   Genes: scaffold5_size311984_112

2. Acetoacetyl-CoA:acetate CoA-transferase (rxn00990_c0), EC 2.8.3.1, 2.8.3.8
   Acetoacetyl-CoA + Acetate <=> Acetyl-CoA + Acetoacetate  (cytosol)
   Genes: scaffold2_size492260_284

3. 3-hydroxy-5-oxohexanoyl-CoA:acetate CoA-transferase (rxn07623_c0), EC 2.8.3.1, 2.8.3.8
   H+ + Acetyl-CoA + 3-Hydroxy-5-oxohexanoate <=> Acetate + 3-Hydroxy-5-oxohexanoyl-CoA  (cytosol)
   Genes: scaffold5_size311984_112

4. Acyl-CoA:acetate CoA-transferase (rxn05833_c0), EC 2.8.3.1, 2.8.3.8
   Acetate + Acyl-CoA => H+ + Acetyl-CoA + Alkanate  (cytosol)
   Genes: scaffold5_size311984_112

5. Acetyl-CoA:hexanoate-CoA transferase (rxn08733_c0), EC 2.8.3.1, 2.8.3.8
   Acetyl-CoA + Hexanoate <=> Acetate + Hexanoyl-CoA  (cytosol)
   Genes: scaffold5_size311984_112